# Cardiolipin Biosynthesis CL(20:5(5Z,8Z,11Z,14Z,17Z)/14:0/20:5(5Z,8Z,11Z,14Z,17Z)/20:5(5Z,8Z,11Z,14Z,17Z)) (SMP0229499)

Organism: Homo sapiens
Category: Metabolite Pathway / Metabolic

## Summary
Cardiolipin (CL) is an important component of the inner mitochondrial membrane where it constitutes about 20% of the total lipid composition. It is essential for the optimal function of numerous enzymes that are involved in mitochondrial energy metabolism (Wikipedia). Cardiolipin biosynthesis occurs mainly in the mitochondria, but there also exists an alternative synthesis route for CDP-diacylglycerol that takes place in the endoplasmic reticulum. This second route may supplement this pathway. All membrane-localized enzymes are coloured dark green in the image. First, dihydroxyacetone phosphate (or glycerone phosphate) from glycolysis is used by the cytosolic enzyme glycerol-3-phosphate dehydrogenase [NAD(+)] to synthesize sn-glycerol 3-phosphate. Second, the mitochondrial outer membrane enzyme glycerol-3-phosphate acyltransferase esterifies an acyl-group to the sn-1 position of sn-glycerol 3-phosphate to form 1-acyl-sn-glycerol 3-phosphate (lysophosphatidic acid or LPA). Third, the enzyme 1-acyl-sn-glycerol-3-phosphate acyltransferase converts LPA into phosphatidic acid (PA or 1,2-diacyl-sn-glycerol 3-phosphate) by esterifying an acyl-group to the sn-2 position of the glycerol backbone. PA is then transferred to the inner mitochondrial membrane to continue cardiolipin synthesis. Fourth, magnesium-dependent phosphatidate cytidylyltransferase catalyzes the conversion of PA into CDP-diacylglycerol. Fifth, CDP-diacylglycerol--glycerol-3-phosphate 3-phosphatidyltransferase synthesizes phosphatidylglycerophosphate (PGP). Sixth, phosphatidylglycerophosphatase and protein-tyrosine phosphatase dephosphorylates PGP to form phosphatidylglycerol (PG). Last, cardiolipin synthase catalyzes the synthesis of cardiolipin by transferring a phosphatidyl group from a second CDP-diacylglycerol to PG. It requires a divalent metal cation cofactor.

## Reactions among these elements
1. Dihydroxyacetone phosphate + NADH => Glycerol 3-phosphate + NAD; enzyme: Glycerol-3-phosphate dehydrogenase [NAD(+)], cytoplasmic (GPD1)
2. Eicosapentaenoyl-CoA + Glycerol 3-phosphate => Coenzyme A + LysoPA(20:5(5Z,8Z,11Z,14Z,17Z)/0:0); enzyme: Glycerol-3-phosphate acyltransferase (GPAM)

## Proteins
Glycerol-3-phosphate dehydrogenase [NAD(+)], cytoplasmic (GPD1, P21695); 1-Acyl-sn-glycerol-3-phosphate acyltransferase epsilon (AGPAT5, Q9NUQ2); Phosphatidate cytidylyltransferase 2 (CDS2, O95674); CDP-diacylglycerol--glycerol-3-phosphate 3-phosphatidyltransferase, mitochondrial (PGS1, Q32NB8); Phosphatidylglycerophosphatase and protein-tyrosine phosphatase 1 (PTPMT1, Q8WUK0); Cardiolipin synthase (CRLS1, Q9UJA2); Glycerol-3-phosphate acyltransferase

## Genes in the diagram
GPAM

## Metabolites
CDP-DG(20:5(5Z,8Z,11Z,14Z,17Z)/20:5(5Z,8Z,11Z,14Z,17Z)); Coenzyme A; Cytidine monophosphate; Cytidine triphosphate; Dihydroxyacetone phosphate; Eicosapentaenoyl-CoA; Glycerol 3-phosphate; Hydrogen Ion; LysoPA(20:5(5Z,8Z,11Z,14Z,17Z)/0:0); NAD; NADH; PA(20:5(5Z,8Z,11Z,14Z,17Z)/14:0); PG(16:0/16:0); Phosphate; Pyrophosphate; Tetradecanoyl-CoA ; Water

## References
PMID 16678169, PMID 21173190, PMID 22409430, PMID 18238778, PMID 16460752, PMID 24549054, PMID 7772607, PMID 14702039, PMID 17974005